# Histidine metabolism - Rhizobium sp. Pop5
KEGG pathway rhip00340
Organism: Rhizobium sp. Pop5 (Prokaryotes > Bacteria > Alphaproteobacteria > Rhizobium)
Genes are placed on KEGG's reference pathway by orthology. The organism may not use every step.
Only part of this genome's gene assignments is listed here.
Class: Metabolism > Amino acid metabolism

## Histidine biosynthesis, PRPP => histidine (module M00026, complete in this genome)
1. 5-Phospho-alpha-D-ribose 1-diphosphate <=> 1-(5-Phospho-D-ribosyl)-ATP. 1-(5-Phospho-D-ribosyl)-ATP + Diphosphate <=> ATP + 5-Phospho-alpha-D-ribose 1-diphosphate (R01071, EC 2.4.2.17). Catalysed by ATP phosphoribosyltransferase: hisG (NE852_04800).
2. 1-(5-Phospho-D-ribosyl)-ATP => Phosphoribosyl-AMP. Reaction R04035.
3. Phosphoribosyl-AMP => 5-(5-Phospho-D-ribosylaminoformimino)-1-(5-phosphoribosyl)-imidazole-4-carboxamide. Phosphoribosyl-AMP + H2O <=> 5-(5-Phospho-D-ribosylaminoformimino)-1-(5-phosphoribosyl)-imidazole-4-carboxamide (R04037, EC 3.5.4.19). Catalysed by phosphoribosyl-AMP cyclohydrolase: hisI (NE852_10800).
4. 5-(5-Phospho-D-ribosylaminoformimino)-1-(5-phosphoribosyl)-imidazole-4-carboxamide => N-(5'-Phospho-D-1'-ribulosylformimino)-5-amino-1-(5''-phospho-D-ribosyl)-4-imidazolecarboxamide. Reaction R04640.
5. N-(5'-Phospho-D-1'-ribulosylformimino)-5-amino-1-(5''-phospho-D-ribosyl)-4-imidazolecarboxamide => D-erythro-1-(Imidazol-4-yl)glycerol 3-phosphate. N-(5'-Phospho-D-1'-ribulosylformimino)-5-amino-1-(5''-phospho-D-ribosyl)-4-imidazolecarboxamide + L-Glutamine <=> D-erythro-1-(Imidazol-4-yl)glycerol 3-phosphate + 1-(5'-Phosphoribosyl)-5-amino-4-imidazolecarboxamide + L-Glutamate (R04558, EC 4.3.2.10). Catalysed by imidazole glycerol-phosphate synthase subunit HisF: hisF (NE852_21915); imidazole glycerol-phosphate synthase subunit HisH: hisH (NE852_21935).
6. D-erythro-1-(Imidazol-4-yl)glycerol 3-phosphate => 3-(Imidazol-4-yl)-2-oxopropyl phosphate. Reaction R03457.
7. 3-(Imidazol-4-yl)-2-oxopropyl phosphate <=> L-Histidinol phosphate. Reaction R03243.
8. L-Histidinol phosphate => L-Histidinol. L-Histidinol phosphate + H2O <=> L-Histidinol + Orthophosphate (R03013, EC 3.1.3.15). Catalysed by histidinol-phosphatase: hisN (NE852_18775).
9. L-Histidinol => L-Histidinal. L-Histidinol + NAD+ <=> L-Histidinal + NADH + H+ (R03012, EC 1.1.1.23). Catalysed by histidinol dehydrogenase: hisD (NE852_03225).
10. L-Histidinal => L-Histidine. L-Histidinal + H2O + NAD+ <=> L-Histidine + NADH + H+ (R01163, EC 1.1.1.23). Catalysed by histidinol dehydrogenase: hisD.

## Further reactions
- 4-Imidazolone-5-propanoate => N-Formimino-L-glutamate. 4-Imidazolone-5-propanoate + H2O <=> N-Formimino-L-glutamate (R02288, EC 3.5.2.7). Catalysed by imidazolonepropionase: hutI (NE852_24235).
- N-Formyl-L-glutamate => L-Glutamate. N-Formyl-L-glutamate + H2O <=> Formate + L-Glutamate (R00525, EC 3.5.1.68). Catalysed by N-formylglutamate deformylase: hutG (NE852_24225).

## Modules complete in this genome
- Histidine biosynthesis, PRPP => histidine (M00026)
